Butanoate metabolism in Streptococcus agalactiae FSL S3 222
Subsystem of AGORA2 Streptococcus agalactiae FSL S3 222, a genome-scale metabolic model of Streptococcus agalactiae FSL S3 222, version 2.01. It holds 5 reactions and 10 genes.

1. acetolactate decarboxylase (ACLDC), EC 4.1.1.5
   (S)-2-Acetolactate + H+ => (R)-Acetoin + CO2  (cytosol)
   Genes: SAG0020_RS0102710 or WP_000005485.1

2. acetoin dehydrogenase complex (ACTNDH), EC 2.3.1.190
   (R)-Acetoin + CoA + NAD+ <=> Acetaldehyde + Acetyl-CoA + H+ + NADH  (cytosol)
   Genes: SAG0020_RS0100665 and SAG0020_RS0100660 and SAG0020_RS0100675 and SAG0020_RS0100670

3. R R butanediol dehydrogenase (BTDD_RR), EC 1.1.1.4
   R R 2 3 Butanediol + NAD+ <=> (R)-Acetoin + H+ + NADH  (cytosol)
   Genes: SAG0020_RS0107215

4. acetoacetyl-CoA reductase reversible (PHPB2i)
   Acetoacetyl-CoA + H+ + NADPH => (S)-3-hydroxybutanoyl-CoA(4-) + NADP+  (cytosol)
   Genes: (SAG0020_RS0107445 or WP_000153122.1) or (SAG0020_RS0107445 or WP_000153122.1)

5. succinate-semialdehyde dehydrogenase (NAD), reversible (SSALxr), EC 1.2.1.16, 1.2.1.24
   H2O + NAD+ + Succinic semialdehyde <=> 2 H+ + NADH + Succinate  (cytosol)
   Genes: SAG0020_RS0102245

Genes: SAG0020_RS0102710, WP_000005485.1, SAG0020_RS0100665, SAG0020_RS0100660, SAG0020_RS0100675, SAG0020_RS0100670, SAG0020_RS0107215, SAG0020_RS0107445, WP_000153122.1, SAG0020_RS0102245